Folate biosynthesis in Yarrowia lipolytica CLIB122
Subsystem of blankName (SysBioChalmers/Yarrowia_Multifactor), a genome-scale metabolic model of Yarrowia lipolytica CLIB122. It holds 17 reactions and 9 genes.

reaction | equation | compartment | EC | gene rule | PMID
dihydroneopterin aldolase | 7,8-dihydroneopterin [mitochondrion] + 45.6848 prot_Q6CI15 [cytoplasm] => 2-amino-6-(hydroxymethyl)-7,8-dihydropteridin-4-ol [mitochondrion] + glycolaldehyde [mitochondrion] | several | - | YALI0A02541g | -
2-amino-4-hydroxy-6-hydroxymethyldihydropteridine diphosphokinase | 2-amino-6-(hydroxymethyl)-7,8-dihydropteridin-4-ol [mitochondrion] + ATP [mitochondrion] + 25.9013 prot_Q6CI15 [cytoplasm] => H+_p+1 [mitochondrion] + (2-amino-4-hydroxy-7,8-dihydropteridin-6-yl)methyl trihydrogen diphosphate [mitochondrion] + AMP [mitochondrion] | several | - | YALI0A02541g | -
dihydrofolate reductase | NADPH [mitochondrion] + H+_p+1 [mitochondrion] + dihydrofolic acid [mitochondrion] + 0.0270973 prot_Q6CC38 [cytoplasm] => THF [mitochondrion] + NADP(+) [mitochondrion] | several | - | YALI0C12771g | -
dihydropteroate synthase | (2-amino-4-hydroxy-7,8-dihydropteridin-6-yl)methyl trihydrogen diphosphate [mitochondrion] + 4-aminobenzoate [mitochondrion] + 46.5695 prot_Q6CI15 [cytoplasm] => diphosphate [mitochondrion] + 7,8-dihydropteroate [mitochondrion] | several | - | YALI0A02541g | -
dihydropteroate synthase | 2-amino-6-(hydroxymethyl)-7,8-dihydropteridin-4-ol [mitochondrion] + 4-aminobenzoate [mitochondrion] + 25.9013 prot_Q6CI15 [cytoplasm] => H2O [mitochondrion] + 7,8-dihydropteroate [mitochondrion] | several | - | YALI0A02541g | -
dihydroneopterin monophosphate dephosphorylase | H2O + 7,8-dihydroneopterin 3'-phosphate + 32.591 prot_Q6C3M9 => 7,8-dihydroneopterin + phosphate | cytoplasm | - | YALI0E33495g | -
GTP cyclohydrolase I | GTP + H2O + 15.9574 prot_Q6CHC2 => H+_p+1 + 7,8-dihydroneopterin 3'-triphosphate + formate | cytoplasm | - | YALI0A10310g | -
tetrahydrofolate:L-glutamate gamma-ligase (ADP-forming) (reversible) | H+_p+1 + ADP + phosphate + 5,6,7,8-tetrahydrofolyl-L-glutamic acid + 24.7618 prot_Q6CHD4 => ATP + THF + L-glutamate | cytoplasm | - | YALI0A10032g | -
tetrahydrofolate:L-glutamate gamma-ligase (ADP-forming) | ATP + THF + L-glutamate + 92.7342 prot_Q6CHD4 => H+_p+1 + ADP + phosphate + 5,6,7,8-tetrahydrofolyl-L-glutamic acid | cytoplasm | - | YALI0A10032g | -
tetrahydrofolate:L-glutamate gamma-ligase (ADP-forming) (reversible) | H+_p+1 + ADP + phosphate + 5,6,7,8-tetrahydrofolyl-L-glutamic acid + 4.77775 prot_Q6C4Q7 => ATP + THF + L-glutamate | cytoplasm | - | YALI0E24497g | -
tetrahydrofolate:L-glutamate gamma-ligase (ADP-forming) | ATP + THF + L-glutamate + 6.55137 prot_Q6C4Q7 => H+_p+1 + ADP + phosphate + 5,6,7,8-tetrahydrofolyl-L-glutamic acid | cytoplasm | - | YALI0E24497g | -
dihydrofolate reductase | H+_p+1 + NADPH + dihydrofolic acid + 0.0270973 prot_Q6CC38 => NADP(+) + THF | cytoplasm | - | YALI0C12771g | -
dihydrofolate synthase | ATP + 7,8-dihydropteroate + L-glutamate + 138.312 prot_Q6CHD4 => H+_p+1 + ADP + phosphate + dihydrofolic acid | cytoplasm | - | YALI0A10032g | -
dihydrofolate synthase | ATP + 7,8-dihydropteroate + L-glutamate + 6.55137 prot_Q6C4Q7 => H+_p+1 + ADP + phosphate + dihydrofolic acid | cytoplasm | - | YALI0E24497g | -
alkaline phosphatase (dihydroneopterin) | 7,8-dihydroneopterin 3'-triphosphate + 3 H2O + 111.124 prot_Q6C1F6 => 2 H+_p+1 + 7,8-dihydroneopterin + 3 phosphate | cytoplasm | - | YALI0F16709g | -
4-amino-4-deoxychorismate synthase | chorismate + L-glutamine + 3.0124 prot_Q6CHS7 => 4-amino-4-deoxychorismate + L-glutamate | cytoplasm | - | YALI0A05379g | -
4-aminobenzoate synthase | 4-amino-4-deoxychorismate + 0.520875 prot_Q6C8W9 => H+_p+1 + 4-aminobenzoate + pyruvate | cytoplasm | - | YALI0D16269g | -